L-phenylalanine biosynthesis II in an organism or community that the file does not name
Subsystem of GCA_003269275.1 (dienerlab/2026_strain_course), a genome-scale metabolic model of an organism or community that the file does not name. It holds 5 reactions and 3 genes.

reaction | equation | compartment | EC | gene rule | PMID
L-arogenate hydro-lyase (decarboxylating; L-phenylalanine-forming) | H+ + Pretyrosine → H2O + CO2 + L-Phenylalanine | cytosol | 4.2.1.51 | QLTS01000001_1_691 | -
Chorismate pyruvatemutase | Chorismate → Prephenate | cytosol | 5.4.99.5 | QLTS01000001_1_691 | -
prephenate hydro-lyase (decarboxylating; phenylpyruvate-forming) | H+ + Prephenate → H2O + CO2 + Phenylpyruvate | cytosol | 4.2.1.51 | QLTS01000001_1_691 | -
L-arogenate:2-oxoglutarate aminotransferase | Oxaloacetate + Pretyrosine ⇌ L-Aspartate + Prephenate | cytosol | 2.6.1.1, 2.6.1.57, 2.6.1.27 | QLTS01000001_1_201 or QLTS01000001_1_240 | -
L-arogenate:2-oxoglutarate aminotransferase | 2-Oxoglutarate + Pretyrosine ⇌ L-Glutamate + Prephenate | cytosol | 2.6.1.79 | QLTS01000001_1_201 or QLTS01000001_1_240 | -